Cardiolipin Biosynthesis CL(a-15:0/a-17:0/i-19:0/21:0) (PW372649)

Organism: Homo sapiens
Category: Metabolic

Reactions among these elements:
1. Dihydroxyacetone phosphate + NADH => Glycerol 3-phosphate + NAD; enzyme: Glycerol-3-phosphate dehydrogenase [NAD(+)], cytoplasmic (GPD1)

Proteins:
Glycerol-3-phosphate dehydrogenase [NAD(+)], cytoplasmic (GPD1, P21695); 1-Acyl-sn-glycerol-3-phosphate acyltransferase epsilon (AGPAT5, Q9NUQ2); Phosphatidate cytidylyltransferase 2 (CDS2, O95674); CDP-diacylglycerol--glycerol-3-phosphate 3-phosphatidyltransferase, mitochondrial (PGS1, Q32NB8); Phosphatidylglycerophosphatase and protein-tyrosine phosphatase 1 (PTPMT1, Q8WUK0); Cardiolipin synthase (CRLS1, Q9UJA2); Glycerol-3-phosphate acyltransferase

Genes in the diagram:
GPAM

Metabolites:
Anteisoheptadecanoyl-CoA; Anteisopentadecanoyl-CoA; CDP-DG(a-15:0/a-17:0); Coenzyme A; Cytidine monophosphate; Cytidine triphosphate; Dihydroxyacetone phosphate; Glycerol 3-phosphate; Hydrogen Ion; NAD; NADH; PG(16:0/16:0); Phosphate; Pyrophosphate; Water

Description:
Cardiolipin (CL) is an important component of the inner mitochondrial membrane where it constitutes about 20% of the total lipid composition. It is essential for the optimal function of numerous enzymes that are involved in mitochondrial energy metabolism (Wikipedia). Cardiolipin biosynthesis occurs mainly in the mitochondria, but there also exists an alternative synthesis route for CDP-diacylglycerol that takes place in the endoplasmic reticulum. This second route may supplement this pathway. All membrane-localized enzymes are coloured dark green in the image. First, dihydroxyacetone phosphate (or glycerone phosphate) from glycolysis is used by the cytosolic enzyme glycerol-3-phosphate dehydrogenase [NAD(+)] to synthesize sn-glycerol 3-phosphate. Second, the mitochondrial outer membrane enzyme glycerol-3-phosphate acyltransferase esterifies an acyl-group to the sn-1 position of sn-glycerol 3-phosphate to form 1-acyl-sn-glycerol 3-phosphate (lysophosphatidic acid or LPA). Third, the enzyme 1-acyl-sn-glycerol-3-phosphate acyltransferase converts LPA into phosphatidic acid (PA or 1,2-diacyl-sn-glycerol 3-phosphate) by esterifying an acyl-group to the sn-2 position of the glycerol backbone. PA is then transferred to the inner mitochondrial membrane to continue cardiolipin synthesis. Fourth, magnesium-dependent phosphatidate cytidylyltransferase catalyzes the conversion of PA into CDP-diacylglycerol. Fifth, CDP-diacylglycerol--glycerol-3-phosphate 3-phosphatidyltransferase synthesizes phosphatidylglycerophosphate (PGP). Sixth, phosphatidylglycerophosphatase and protein-tyrosine phosphatase dephosphorylates PGP to form phosphatidylglycerol (PG). Last, cardiolipin synthase catalyzes the synthesis of cardiolipin by transferring a phosphatidyl group from a second CDP-diacylglycerol to PG. It requires a divalent metal cation cofactor.

References:
PMID 16678169, PMID 21173190, PMID 22409430, PMID 16460752